One subsystem of GCF_012271835.1 (pascalaldo/bigg_models_data), a genome-scale metabolic model of an organism or community that the file does not name: 25 reactions and 39 genes.
The model file names no subsystems; reactions are grouped by the subsystem or pathway that their identifiers have in BiGG, VMH, KEGG or MetaCyc, so a group may be only a fragment of its pathway.

reaction | equation | compartment | EC | gene rule | PMID
6-phospho-beta-glucosidase | H2O + Salicin 6-phosphate <=> 2-(Hydroxymethyl)phenol + D-Glucose 6-phosphate | cytosol | 3.2.1.86 | CLOINNGCF_012271835_20795 | -
Glucose-6-phosphate phosphatase | D-Glucose 6-phosphate + H2O => D-Glucose + Phosphate | cytosol | 3.1.3.58, 3.1.3.9 | CLOINNGCF_012271835_01990 or CLOINNGCF_012271835_04305 or CLOINNGCF_012271835_05130 or CLOINNGCF_012271835_09060 | -
Aldose 1-epimerase (glucose) | D-Glucose (glc__bD_c) <=> D-Glucose (glc__D_c) | cytosol | - | CLOINNGCF_012271835_16425 | -
GalMr_2 | Alpha D-glucose <=> D-Glucose | cytosol | - | CLOINNGCF_012271835_06760 | -
Hexokinase (D-glucose:ATP) | ATP + D-Glucose => ADP + D-Glucose 6-phosphate + H+ | cytosol | 2.7.1.1, 2.7.1.2 | CLOINNGCF_012271835_05210 or CLOINNGCF_012271835_08990 | -
Glucose-6-phosphate isomerase | D-Glucose 6-phosphate <=> D-Fructose 6-phosphate | cytosol | 5.3.1.9 | CLOINNGCF_012271835_08040 or CLOINNGCF_012271835_16875 | -
Glucose 6 phosphate isomerase | Beta D glucose 6 phosphate <=> D-Fructose 6-phosphate | cytosol | 5.3.1.9 | CLOINNGCF_012271835_08040 | -
Phosphofructokinase | ATP + D-Fructose 6-phosphate => ADP + D-Fructose 1,6-bisphosphate + H+ | cytosol | 2.7.1.11 | CLOINNGCF_012271835_05440 or CLOINNGCF_012271835_08915 | -
Fructose-bisphosphate aldolase | D-Fructose 1,6-bisphosphate <=> Dihydroxyacetone phosphate + Glyceraldehyde 3-phosphate | cytosol | 4.1.2.13 | CLOINNGCF_012271835_01445 or CLOINNGCF_012271835_03130 or CLOINNGCF_012271835_03495 or CLOINNGCF_012271835_03550 or CLOINNGCF_012271835_12195 or CLOINNGCF_012271835_20610 or CLOINNGCF_012271835_20780 or CLOINNGCF_012271835_20935 | -
Triose-phosphate isomerase | Dihydroxyacetone phosphate <=> Glyceraldehyde 3-phosphate | cytosol | 5.3.1.1 | CLOINNGCF_012271835_03275 or CLOINNGCF_012271835_03280 | -
Glyceraldehyde-3-phosphate dehydrogenase | Glyceraldehyde 3-phosphate + NAD+ + Phosphate <=> 3-Phospho-D-glyceroyl phosphate + H+ + NADH | cytosol | 1.2.1.12, 1.2.1.59 | CLOINNGCF_012271835_18445 | -
Glyceraldehyde-3-phosphate dehydrogenase (NAD(P)+) (phosphorylating) | 3-Phospho-D-glyceroyl phosphate + H+ + NADPH => Glyceraldehyde 3-phosphate + NADP+ + Phosphate | cytosol | 1.2.1.13, 1.2.1.59 | CLOINNGCF_012271835_18445 | -
Phosphoglycerate kinase | 3-Phospho-D-glycerate + ATP <=> 3-Phospho-D-glyceroyl phosphate + ADP | cytosol | 2.7.2.3 | CLOINNGCF_012271835_03275 | -
Fructose-bisphosphatase | D-Fructose 1,6-bisphosphate + H2O => D-Fructose 6-phosphate + Phosphate | cytosol | 3.1.3.11 | CLOINNGCF_012271835_06785 | -
Glucose-6-phosphateisomerase,glycosome | Alpha-D-glucose 6 phosphate <=> D-Fructose 6-phosphate | cytosol | - | CLOINNGCF_012271835_08040 | -
Enolase | D-Glycerate 2-phosphate <=> H2O + Phosphoenolpyruvate | cytosol | 4.2.1.11 | CLOINNGCF_012271835_18385 | -
Pyruvate kinase | ADP + H+ + Phosphoenolpyruvate => ATP + Pyruvate | cytosol | 2.7.1.40 | CLOINNGCF_012271835_08920 or CLOINNGCF_012271835_10710 | -
L-lactate dehydrogenase | L-Lactate + NAD+ <=> H+ + NADH + Pyruvate | cytosol | 1.1.1.27 | CLOINNGCF_012271835_14915 | -
Pyruvate-ferredoxin oxidoreductase | CoA + 2 Oxidized ferredoxin + Pyruvate => Acetyl-CoA + CO2 + 2 Reduced ferredoxin + H+ | cytosol | 1.2.7.1, 1.2.7.11 | CLOINNGCF_012271835_06890 | -
Glucose-1-phosphatase | D-Glucose 1-phosphate + H2O => D-Glucose + Phosphate | cytosol | 3.1.3.10 | CLOINNGCF_012271835_04305 or CLOINNGCF_012271835_06785 or CLOINNGCF_012271835_14095 | -
Glucose-1-phosphate adenylyltransferase | ATP + D-Glucose 1-phosphate + H+ => ADPglucose + Diphosphate | cytosol | 2.7.7.27 | CLOINNGCF_012271835_03000 or CLOINNGCF_012271835_03005 or CLOINNGCF_012271835_07405 or (CLOINNGCF_012271835_03000 and CLOINNGCF_012271835_03005) | -
Glucokinase/hexokinase (glc-A) | ATP + Alpha D-glucose => ADP + Alpha-D-glucose 6 phosphate + H+ | cytosol | - | CLOINNGCF_012271835_05210 | -
Phosphoglycerate mutase | D-Glycerate 2-phosphate <=> 3-Phospho-D-glycerate | cytosol | 5.4.2.1, 5.4.2.11, 5.4.2.12 | CLOINNGCF_012271835_01750 or CLOINNGCF_012271835_05250 or CLOINNGCF_012271835_08215 or CLOINNGCF_012271835_20665 | -
1,4-alpha-glucan branching enzyme (glycogen -> bglycogen) | Glycogen C6H10O5 => Branching glycogen | cytosol | 2.4.1.18 | CLOINNGCF_012271835_18725 | -
Glycogen debranching enzyme (bglycogen -> glycogen) | Branching glycogen => Glycogen C6H10O5 | cytosol | 2.4.1.18 | - | -

Genes: CLOINNGCF_012271835_20795, CLOINNGCF_012271835_18385, CLOINNGCF_012271835_01445, CLOINNGCF_012271835_03130, CLOINNGCF_012271835_03495, CLOINNGCF_012271835_03550, CLOINNGCF_012271835_12195, CLOINNGCF_012271835_20610, CLOINNGCF_012271835_20780, CLOINNGCF_012271835_20935, CLOINNGCF_012271835_06785, CLOINNGCF_012271835_04305, CLOINNGCF_012271835_14095, CLOINNGCF_012271835_08040, CLOINNGCF_012271835_01990, CLOINNGCF_012271835_05130, CLOINNGCF_012271835_09060, CLOINNGCF_012271835_16425, CLOINNGCF_012271835_18445, CLOINNGCF_012271835_18725, CLOINNGCF_012271835_03000, CLOINNGCF_012271835_03005, CLOINNGCF_012271835_07405, CLOINNGCF_012271835_05210, CLOINNGCF_012271835_06760, CLOINNGCF_012271835_08990, CLOINNGCF_012271835_14915, CLOINNGCF_012271835_05440, CLOINNGCF_012271835_08915, CLOINNGCF_012271835_16875, CLOINNGCF_012271835_03275, CLOINNGCF_012271835_01750, CLOINNGCF_012271835_05250, CLOINNGCF_012271835_08215, CLOINNGCF_012271835_20665, CLOINNGCF_012271835_06890, CLOINNGCF_012271835_08920, CLOINNGCF_012271835_10710, CLOINNGCF_012271835_03280

Subsystem: Glycolysis / Gluconeogenesis